# Cardiolipin Biosynthesis CL(8:0/15:0/18:0/i-21:0) (SMP0310865)

Organism: Mus musculus
Category: Metabolite Pathway / Metabolic

## Description
Cardiolipin (CL) is an important component of the inner mitochondrial membrane where it constitutes about 20% of the total lipid composition. It is essential for the optimal function of numerous enzymes that are involved in mitochondrial energy metabolism (Wikipedia). Cardiolipin biosynthesis occurs mainly in the mitochondria, but there also exists an alternative synthesis route for CDP-diacylglycerol that takes place in the endoplasmic reticulum. This second route may supplement this pathway. All membrane-localized enzymes are coloured dark green in the image. First, dihydroxyacetone phosphate (or glycerone phosphate) from glycolysis is used by the cytosolic enzyme glycerol-3-phosphate dehydrogenase [NAD(+)] to synthesize sn-glycerol 3-phosphate. Second, the mitochondrial outer membrane enzyme glycerol-3-phosphate acyltransferase esterifies an acyl-group to the sn-1 position of sn-glycerol 3-phosphate to form 1-acyl-sn-glycerol 3-phosphate (lysophosphatidic acid or LPA). Third, the enzyme 1-acyl-sn-glycerol-3-phosphate acyltransferase converts LPA into phosphatidic acid (PA or 1,2-diacyl-sn-glycerol 3-phosphate) by esterifying an acyl-group to the sn-2 position of the glycerol backbone. PA is then transferred to the inner mitochondrial membrane to continue cardiolipin synthesis. Fourth, magnesium-dependent phosphatidate cytidylyltransferase catalyzes the conversion of PA into CDP-diacylglycerol. Fifth, CDP-diacylglycerol--glycerol-3-phosphate 3-phosphatidyltransferase synthesizes phosphatidylglycerophosphate (PGP). Sixth, phosphatidylglycerophosphatase and protein-tyrosine phosphatase dephosphorylates PGP to form phosphatidylglycerol (PG). Last, cardiolipin synthase catalyzes the synthesis of cardiolipin by transferring a phosphatidyl group from a second CDP-diacylglycerol to PG. It requires a divalent metal cation cofactor.

## References
PMID 3027100, PMID 3755721, PMID 3015943, PMID 1721057, PMID 16682971, PMID 16141072